1163739.3 (emmamglass/PATHGENN): Vitamin B6 metabolism
Organism: Helicobacter pylori Shi417
4 reactions and 4 genes.
The model file names no subsystems; reactions are grouped by the subsystem or pathway that their identifiers have in BiGG, VMH, KEGG or MetaCyc, so a group may be only a fragment of its pathway.
Identifiers like hhr:HPSH417_00470 are KEGG genes, often of other species, which seem to stand in for this genome's matching genes.

reaction | equation | compartment | EC | gene rule | PMID
rxn03446_c: O-Phospho-4-hydroxy-L-threonine phospho-lyase (adding water) | 4-(Phosphonooxy)-threonine + H2O -> 4-Hydroxy-L-threonine + Phosphate | cytosol | 4.2.3.1 | hhr:HPSH417_00470 | -
rxn03951_c: NAD-dependent threonine 4-phosphate dehydrogenase | NAD + 4-(Phosphonooxy)-threonine <-> 2-Amino-3-oxo-4-phosphonooxybutyrate + NADH + H+ | cytosol | 1.1.1.262 | hpy:HP1583 or rhj:HZY79_12550 | -
rxn05116_c: rxn05116 | H+ + 2-Amino-3-oxo-4-phosphonooxybutyrate -> CO2 + 3-Amino-2-oxopropyl phosphate | cytosol | - | hpy:HP1583 or rhj:HZY79_12550 | -
rxn04070_c: pyridoxine 5'-phosphate synthase | 3-Amino-2-oxopropyl phosphate + 1-deoxy-D-xylulose5-phosphate -> Pyridoxine phosphate + 2 H2O + Phosphate + H+ | cytosol | 2.6.99.2 | hhr:HPSH417_08025 | -

Genes: hhr:HPSH417_00470, hhr:HPSH417_08025, hpy:HP1583, rhj:HZY79_12550